ecModel (SysBioChalmers/EnzymeConstrained_humanModels): Transport (part 66 of 100)
Organism: Homo sapiens
21240 reactions and 2308 genes.
The model file names no subsystems; reactions are grouped by the subsystem or pathway that their identifiers have in BiGG, VMH, KEGG or MetaCyc, so a group may be only a fragment of its pathway.

- 1.52877e-07 prot_Q08426 [extracellular] + pmet_FAOXC2452256x [peroxisome] => (4Z,7Z,10Z,13Z,16Z)-docosapentaenoyl-CoA [peroxisome] + acetyl-CoA [peroxisome] + H+ [peroxisome] + H2O2 [peroxisome] + NADH [peroxisome]. Beta Oxidation of Long Chain Fatty Acid (No2), encoded by EHHADH.
- 1.41723e-06 prot_P51659 [extracellular] + pmet_FAOXC2452256x [peroxisome] => (4Z,7Z,10Z,13Z,16Z)-docosapentaenoyl-CoA [peroxisome] + acetyl-CoA [peroxisome] + H+ [peroxisome] + H2O2 [peroxisome] + NADH [peroxisome]. Beta Oxidation of Long Chain Fatty Acid (No3), encoded by HSD17B4.
- 12.8601 prot_Q15067 [extracellular] + pmet_FAOXC2452256x [peroxisome] => (4Z,7Z,10Z,13Z,16Z)-docosapentaenoyl-CoA [peroxisome] + acetyl-CoA [peroxisome] + H+ [peroxisome] + H2O2 [peroxisome] + NADH [peroxisome]. Beta Oxidation of Long Chain Fatty Acid (No4), encoded by ACOX1.
- 1.87688e-05 prot_P09110 [extracellular] + pmet_FAOXC246226x [peroxisome] => (4Z,7Z,10Z,13Z,16Z,19Z)-docosahexaenoyl-CoA [peroxisome] + acetyl-CoA [peroxisome] + H+ [peroxisome] + H2O2 [peroxisome] + NADH [peroxisome]. Beta Oxidation of Long Chain Fatty Acid (No1), encoded by ACAA1.
- 1.52877e-07 prot_Q08426 [extracellular] + pmet_FAOXC246226x [peroxisome] => (4Z,7Z,10Z,13Z,16Z,19Z)-docosahexaenoyl-CoA [peroxisome] + acetyl-CoA [peroxisome] + H+ [peroxisome] + H2O2 [peroxisome] + NADH [peroxisome]. Beta Oxidation of Long Chain Fatty Acid (No2), encoded by EHHADH.
- 1.41723e-06 prot_P51659 [extracellular] + pmet_FAOXC246226x [peroxisome] => (4Z,7Z,10Z,13Z,16Z,19Z)-docosahexaenoyl-CoA [peroxisome] + acetyl-CoA [peroxisome] + H+ [peroxisome] + H2O2 [peroxisome] + NADH [peroxisome]. Beta Oxidation of Long Chain Fatty Acid (No3), encoded by HSD17B4.
- 12.8601 prot_Q15067 [extracellular] + pmet_FAOXC246226x [peroxisome] => (4Z,7Z,10Z,13Z,16Z,19Z)-docosahexaenoyl-CoA [peroxisome] + acetyl-CoA [peroxisome] + H+ [peroxisome] + H2O2 [peroxisome] + NADH [peroxisome]. Beta Oxidation of Long Chain Fatty Acid (No4), encoded by ACOX1.
- 1.87688e-05 prot_P09110 [extracellular] + pmet_FAOXC260240x [peroxisome] => acetyl-CoA [peroxisome] + H+ [peroxisome] + H2O2 [peroxisome] + NADH [peroxisome] + tetracosanoyl-CoA [peroxisome]. Beta Oxidation of Long Chain Fatty Acid (No1), encoded by ACAA1.
- 1.52877e-07 prot_Q08426 [extracellular] + pmet_FAOXC260240x [peroxisome] => acetyl-CoA [peroxisome] + H+ [peroxisome] + H2O2 [peroxisome] + NADH [peroxisome] + tetracosanoyl-CoA [peroxisome]. Beta Oxidation of Long Chain Fatty Acid (No2), encoded by EHHADH.
- 1.41723e-06 prot_P51659 [extracellular] + pmet_FAOXC260240x [peroxisome] => acetyl-CoA [peroxisome] + H+ [peroxisome] + H2O2 [peroxisome] + NADH [peroxisome] + tetracosanoyl-CoA [peroxisome]. Beta Oxidation of Long Chain Fatty Acid (No3), encoded by HSD17B4.
- 12.8601 prot_Q15067 [extracellular] + pmet_FAOXC260240x [peroxisome] => acetyl-CoA [peroxisome] + H+ [peroxisome] + H2O2 [peroxisome] + NADH [peroxisome] + tetracosanoyl-CoA [peroxisome]. Beta Oxidation of Long Chain Fatty Acid (No4), encoded by ACOX1.
- 1.44676e-05 prot_P11310 [extracellular] + pmet_FAOXC80 [mitochondria] => 4 acetyl-CoA [mitochondria] + 3 FADH2 [mitochondria] + 3 H+ [mitochondria] + 3 NADH [mitochondria]. Beta Oxidation of Med/Long Chain Fatty Acid (No1), encoded by ACADM.
- 0.00277778 prot_P16219 [extracellular] + pmet_FAOXC80 [mitochondria] => 4 acetyl-CoA [mitochondria] + 3 FADH2 [mitochondria] + 3 H+ [mitochondria] + 3 NADH [mitochondria]. Beta Oxidation of Med/Long Chain Fatty Acid (No2), encoded by ACADS.
- 0.000102881 prot_Q9NYP7 [extracellular] + pmet_FAS100COA [cytosol] => CO2 [cytosol] + CoA [cytosol] + decanoyl-CoA [cytosol] + H2O [cytosol] + 2 NADP+ [cytosol]. Fatty Acyl Coenzyme A Synthase (N-C10:0CoA) (No1), encoded by ELOVL5.
- 0.000102881 prot_P49327 [extracellular] + pmet_FAS100COA [cytosol] => CO2 [cytosol] + CoA [cytosol] + decanoyl-CoA [cytosol] + H2O [cytosol] + 2 NADP+ [cytosol]. Fatty Acyl Coenzyme A Synthase (N-C10:0CoA) (No2), encoded by FASN.
- 0.000102881 prot_Q9H5J4 [extracellular] + pmet_FAS100COA [cytosol] => CO2 [cytosol] + CoA [cytosol] + decanoyl-CoA [cytosol] + H2O [cytosol] + 2 NADP+ [cytosol]. Fatty Acyl Coenzyme A Synthase (N-C10:0CoA) (No3), encoded by ELOVL6.
- 0.000102881 prot_Q9NXB9 [extracellular] + pmet_FAS100COA [cytosol] => CO2 [cytosol] + CoA [cytosol] + decanoyl-CoA [cytosol] + H2O [cytosol] + 2 NADP+ [cytosol]. Fatty Acyl Coenzyme A Synthase (N-C10:0CoA) (No4), encoded by ELOVL2.
- 0.000102881 prot_Q9NYP7 [extracellular] + pmet_FAS120COA [cytosol] => CO2 [cytosol] + CoA [cytosol] + H2O [cytosol] + lauroyl-CoA [cytosol] + 2 NADP+ [cytosol]. Fatty-Acyl Coenzyme A Synthase (N-C12:0CoA) (No1), encoded by ELOVL5.
- 0.000102881 prot_P49327 [extracellular] + pmet_FAS120COA [cytosol] => CO2 [cytosol] + CoA [cytosol] + H2O [cytosol] + lauroyl-CoA [cytosol] + 2 NADP+ [cytosol]. Fatty-Acyl Coenzyme A Synthase (N-C12:0CoA) (No2), encoded by FASN.
- 0.000102881 prot_Q9H5J4 [extracellular] + pmet_FAS120COA [cytosol] => CO2 [cytosol] + CoA [cytosol] + H2O [cytosol] + lauroyl-CoA [cytosol] + 2 NADP+ [cytosol]. Fatty-Acyl Coenzyme A Synthase (N-C12:0CoA) (No3), encoded by ELOVL6.
- 0.000102881 prot_Q9NXB9 [extracellular] + pmet_FAS120COA [cytosol] => CO2 [cytosol] + CoA [cytosol] + H2O [cytosol] + lauroyl-CoA [cytosol] + 2 NADP+ [cytosol]. Fatty-Acyl Coenzyme A Synthase (N-C12:0CoA) (No4), encoded by ELOVL2.
- 0.000102881 prot_Q9NYP7 [extracellular] + pmet_FAS140COA [cytosol] => CO2 [cytosol] + CoA [cytosol] + H2O [cytosol] + myristoyl-CoA [cytosol] + 2 NADP+ [cytosol]. Fatty-Acyl Coenzyme A Synthase (N-C14:0CoA) (No1), encoded by ELOVL5.
- 0.000102881 prot_P49327 [extracellular] + pmet_FAS140COA [cytosol] => CO2 [cytosol] + CoA [cytosol] + H2O [cytosol] + myristoyl-CoA [cytosol] + 2 NADP+ [cytosol]. Fatty-Acyl Coenzyme A Synthase (N-C14:0CoA) (No2), encoded by FASN.
- 0.000102881 prot_Q9H5J4 [extracellular] + pmet_FAS140COA [cytosol] => CO2 [cytosol] + CoA [cytosol] + H2O [cytosol] + myristoyl-CoA [cytosol] + 2 NADP+ [cytosol]. Fatty-Acyl Coenzyme A Synthase (N-C14:0CoA) (No3), encoded by ELOVL6.
- 0.000102881 prot_Q9NXB9 [extracellular] + pmet_FAS140COA [cytosol] => CO2 [cytosol] + CoA [cytosol] + H2O [cytosol] + myristoyl-CoA [cytosol] + 2 NADP+ [cytosol]. Fatty-Acyl Coenzyme A Synthase (N-C14:0CoA) (No4), encoded by ELOVL2.
- 0.000102881 prot_Q9NYP7 [extracellular] + pmet_FAS160COA [cytosol] => CO2 [cytosol] + CoA [cytosol] + H2O [cytosol] + 2 NADP+ [cytosol] + palmitoyl-CoA [cytosol]. Fatty-Acyl Coenzyme A Synthase (N-C16:0CoA) (No1), encoded by ELOVL5.
- 0.000102881 prot_P49327 [extracellular] + pmet_FAS160COA [cytosol] => CO2 [cytosol] + CoA [cytosol] + H2O [cytosol] + 2 NADP+ [cytosol] + palmitoyl-CoA [cytosol]. Fatty-Acyl Coenzyme A Synthase (N-C16:0CoA) (No2), encoded by FASN.
- 0.000102881 prot_Q9H5J4 [extracellular] + pmet_FAS160COA [cytosol] => CO2 [cytosol] + CoA [cytosol] + H2O [cytosol] + 2 NADP+ [cytosol] + palmitoyl-CoA [cytosol]. Fatty-Acyl Coenzyme A Synthase (N-C16:0CoA) (No3), encoded by ELOVL6.
- 0.000102881 prot_Q9NXB9 [extracellular] + pmet_FAS160COA [cytosol] => CO2 [cytosol] + CoA [cytosol] + H2O [cytosol] + 2 NADP+ [cytosol] + palmitoyl-CoA [cytosol]. Fatty-Acyl Coenzyme A Synthase (N-C16:0CoA) (No4), encoded by ELOVL2.
- 0.000102881 prot_Q9NYP7 [extracellular] + pmet_FAS180COA [cytosol] => CO2 [cytosol] + CoA [cytosol] + H2O [cytosol] + 2 NADP+ [cytosol] + stearoyl-CoA [cytosol]. Fatty-Acyl Coenzyme A Synthase (N-C18:0CoA) (No1), encoded by ELOVL5.
- 0.000102881 prot_P49327 [extracellular] + pmet_FAS180COA [cytosol] => CO2 [cytosol] + CoA [cytosol] + H2O [cytosol] + 2 NADP+ [cytosol] + stearoyl-CoA [cytosol]. Fatty-Acyl Coenzyme A Synthase (N-C18:0CoA) (No2), encoded by FASN.
- 0.000102881 prot_Q9H5J4 [extracellular] + pmet_FAS180COA [cytosol] => CO2 [cytosol] + CoA [cytosol] + H2O [cytosol] + 2 NADP+ [cytosol] + stearoyl-CoA [cytosol]. Fatty-Acyl Coenzyme A Synthase (N-C18:0CoA) (No3), encoded by ELOVL6.
- 0.000102881 prot_Q9NXB9 [extracellular] + pmet_FAS180COA [cytosol] => CO2 [cytosol] + CoA [cytosol] + H2O [cytosol] + 2 NADP+ [cytosol] + stearoyl-CoA [cytosol]. Fatty-Acyl Coenzyme A Synthase (N-C18:0CoA) (No4), encoded by ELOVL2.
- 0.0106838 prot_Q6PCB7 [extracellular] + pmet_FATP1t [cytosol] => Na+ [extracellular] + palmitate [extracellular]. Fatty Acid Electroneutral Transport (No1), encoded by SLC27A1.
- 0.0106838 prot_Q5K4L6 [extracellular] + pmet_FATP1t [cytosol] => Na+ [extracellular] + palmitate [extracellular]. Fatty Acid Electroneutral Transport (No2), encoded by SLC27A3.
- 0.0106838 prot_Q6P1M0 [extracellular] + pmet_FATP1t [cytosol] => Na+ [extracellular] + palmitate [extracellular]. Fatty Acid Electroneutral Transport (No3), encoded by SLC27A4.
- 0.000178148 prot_Q9Y2P5 [extracellular] + pmet_FATP6t [cytosol] => adrenic acid [extracellular] + Na+ [extracellular]. Fatty Acid Electroneutral Transport (No1), encoded by SLC27A5.
- 0.000231481 prot_O14975 [extracellular] + pmet_FATP6t [cytosol] => adrenic acid [extracellular] + Na+ [extracellular]. Fatty Acid Electroneutral Transport (No2), encoded by SLC27A2.
- 0.000178148 prot_Q9Y2P5 [extracellular] + pmet_FATP7t [cytosol] => DHA [extracellular] + Na+ [extracellular]. Fatty Acid Electroneutral Transport (No1), encoded by SLC27A5.
- 0.000231481 prot_O14975 [extracellular] + pmet_FATP7t [cytosol] => DHA [extracellular] + Na+ [extracellular]. Fatty Acid Electroneutral Transport (No2), encoded by SLC27A2.
- 0.000178148 prot_Q9Y2P5 [extracellular] + pmet_FATP8t [cytosol] => lignocerate [extracellular] + Na+ [extracellular]. Fatty Acid Electroneutral Transport (No1), encoded by SLC27A5.
- 0.000231481 prot_O14975 [extracellular] + pmet_FATP8t [cytosol] => lignocerate [extracellular] + Na+ [extracellular]. Fatty Acid Electroneutral Transport (No2), encoded by SLC27A2.
- 0.000178148 prot_Q9Y2P5 [extracellular] + pmet_FATP9t [cytosol] => Na+ [extracellular] + nervonic acid [extracellular]. Fatty Acid Electroneutral Transport (No1), encoded by SLC27A5.
- 0.000231481 prot_O14975 [extracellular] + pmet_FATP9t [cytosol] => Na+ [extracellular] + nervonic acid [extracellular]. Fatty Acid Electroneutral Transport (No2), encoded by SLC27A2.
- 8.00512e-05 prot_Q86SF2 [extracellular] + pmet_GALNTg [Golgi apparatus] => H+ [Golgi apparatus] + Tn-antigen [Golgi apparatus] + UDP [Golgi apparatus]. Galnac Transferase, Golgi Apparatus (No1), encoded by GALNT7.
- 8.00512e-05 prot_Q14435 [extracellular] + pmet_GALNTg [Golgi apparatus] => H+ [Golgi apparatus] + Tn-antigen [Golgi apparatus] + UDP [Golgi apparatus]. Galnac Transferase, Golgi Apparatus (No2), encoded by GALNT3.
- 8.00512e-05 prot_Q8IXK2 [extracellular] + pmet_GALNTg [Golgi apparatus] => H+ [Golgi apparatus] + Tn-antigen [Golgi apparatus] + UDP [Golgi apparatus]. Galnac Transferase, Golgi Apparatus (No3), encoded by GALNT12.
- 8.00512e-05 prot_Q9NY28 [extracellular] + pmet_GALNTg [Golgi apparatus] => H+ [Golgi apparatus] + Tn-antigen [Golgi apparatus] + UDP [Golgi apparatus]. Galnac Transferase, Golgi Apparatus (No4), encoded by GALNT8.
- 8.00512e-05 prot_Q8N3T1 [extracellular] + pmet_GALNTg [Golgi apparatus] => H+ [Golgi apparatus] + Tn-antigen [Golgi apparatus] + UDP [Golgi apparatus]. Galnac Transferase, Golgi Apparatus (No5), encoded by GALNT15.
- 8.00512e-05 prot_Q7Z7M9 [extracellular] + pmet_GALNTg [Golgi apparatus] => H+ [Golgi apparatus] + Tn-antigen [Golgi apparatus] + UDP [Golgi apparatus]. Galnac Transferase, Golgi Apparatus (No6), encoded by GALNT5.
- 8.00512e-05 prot_Q8NCL4 [extracellular] + pmet_GALNTg [Golgi apparatus] => H+ [Golgi apparatus] + Tn-antigen [Golgi apparatus] + UDP [Golgi apparatus]. Galnac Transferase, Golgi Apparatus (No7), encoded by GALNT6.
- 8.00512e-05 prot_Q10472 [extracellular] + pmet_GALNTg [Golgi apparatus] => H+ [Golgi apparatus] + Tn-antigen [Golgi apparatus] + UDP [Golgi apparatus]. Galnac Transferase, Golgi Apparatus (No8), encoded by GALNT1.
- 8.00512e-05 prot_Q10471 [extracellular] + pmet_GALNTg [Golgi apparatus] => H+ [Golgi apparatus] + Tn-antigen [Golgi apparatus] + UDP [Golgi apparatus]. Galnac Transferase, Golgi Apparatus (No9), encoded by GALNT2.
- 8.00512e-05 prot_Q8IUC8 [extracellular] + pmet_GALNTg [Golgi apparatus] => H+ [Golgi apparatus] + Tn-antigen [Golgi apparatus] + UDP [Golgi apparatus]. Galnac Transferase, Golgi Apparatus (No10), encoded by GALNT13.
- 8.00512e-05 prot_Q96FL9 [extracellular] + pmet_GALNTg [Golgi apparatus] => H+ [Golgi apparatus] + Tn-antigen [Golgi apparatus] + UDP [Golgi apparatus]. Galnac Transferase, Golgi Apparatus (No11), encoded by GALNT14.
- 8.00512e-05 prot_Q86SR1 [extracellular] + pmet_GALNTg [Golgi apparatus] => H+ [Golgi apparatus] + Tn-antigen [Golgi apparatus] + UDP [Golgi apparatus]. Galnac Transferase, Golgi Apparatus (No12), encoded by GALNT10.
- 8.00512e-05 prot_Q8NCW6 [extracellular] + pmet_GALNTg [Golgi apparatus] => H+ [Golgi apparatus] + Tn-antigen [Golgi apparatus] + UDP [Golgi apparatus]. Galnac Transferase, Golgi Apparatus (No13), encoded by GALNT11.
- 8.00512e-05 prot_Q9HCQ5 [extracellular] + pmet_GALNTg [Golgi apparatus] => H+ [Golgi apparatus] + Tn-antigen [Golgi apparatus] + UDP [Golgi apparatus]. Galnac Transferase, Golgi Apparatus (No14), encoded by GALNT9.
- 8.00512e-05 prot_Q8N4A0 [extracellular] + pmet_GALNTg [Golgi apparatus] => H+ [Golgi apparatus] + Tn-antigen [Golgi apparatus] + UDP [Golgi apparatus]. Galnac Transferase, Golgi Apparatus (No15), encoded by GALNT4.
- 0.121433 prot_O15488 [extracellular] + pmet_GGNG [cytosol] => glycogenin [cytosol] + 8 H+ [cytosol] + 8 UDP [cytosol]. Glycogenin Self-Glucosylation (No1), encoded by GYG2.
- 1.01626e-06 prot_P13807 [extracellular] + pmet_GGNG [cytosol] => glycogenin [cytosol] + 8 H+ [cytosol] + 8 UDP [cytosol]. Glycogenin Self-Glucosylation (No2), encoded by GYS1.
- 0.121433 prot_P46976 [extracellular] + pmet_GGNG [cytosol] => glycogenin [cytosol] + 8 H+ [cytosol] + 8 UDP [cytosol]. Glycogenin Self-Glucosylation (No3), encoded by GYG1.
- 0.277778 prot_P11217 [extracellular] + pmet_GLPASE2 [cytosol] => 7 glucose [cytosol] + Tyr-194 Of Apo-Glycogenin Protein (Primer For Glycogen Synthesis) [cytosol]. Glycogen Phosphorylase (Amyls -> Glc-D) (No1), encoded by PYGM.
- 0.277778 prot_P06737 [extracellular] + pmet_GLPASE2 [cytosol] => 7 glucose [cytosol] + Tyr-194 Of Apo-Glycogenin Protein (Primer For Glycogen Synthesis) [cytosol]. Glycogen Phosphorylase (Amyls -> Glc-D) (No2), encoded by PYGL.
- 0.277778 prot_P11216 [extracellular] + pmet_GLPASE2 [cytosol] => 7 glucose [cytosol] + Tyr-194 Of Apo-Glycogenin Protein (Primer For Glycogen Synthesis) [cytosol]. Glycogen Phosphorylase (Amyls -> Glc-D) (No3), encoded by PYGB.
- 0.0030259 prot_Q9HCL2 [extracellular] + pmet_GPAM [cytosol] => CoA [cytosol] + 2 H+ [cytosol] + Lysophosphatidic Acid [cytosol]. Glycerol-3-Phosphate Acyltransferase (No1), encoded by GPAM.
- 1.41723e-07 prot_Q6ZWT7 [extracellular] + pmet_GPAM [cytosol] => CoA [cytosol] + 2 H+ [cytosol] + Lysophosphatidic Acid [cytosol]. Glycerol-3-Phosphate Acyltransferase (No2), encoded by MBOAT2.
- 5.08751e-08 prot_Q9H3S5 [extracellular] + pmet_GPIMTer_L [endoplasmic reticulum] => 0.1 dolichyl-phosphate [endoplasmic reticulum] + H+ [endoplasmic reticulum] + mgacpail heparan sulfate [endoplasmic reticulum]. Glcn-Acylpi Mannosyltransferase, Endoplasmic Reticulum (No1), encoded by PIGM.
- 5.08751e-08 prot_Q8TBF5 [extracellular] + pmet_GPIMTer_L [endoplasmic reticulum] => 0.1 dolichyl-phosphate [endoplasmic reticulum] + H+ [endoplasmic reticulum] + mgacpail heparan sulfate [endoplasmic reticulum]. Glcn-Acylpi Mannosyltransferase, Endoplasmic Reticulum (No2), encoded by PIGX.
- 5.08751e-08 prot_Q9H3S5 [extracellular] + pmet_GPIMTer_U [endoplasmic reticulum] => H+ [endoplasmic reticulum] + mgacpail heparan sulfate [endoplasmic reticulum] + 0.1 Dolichyl Phosphate [endoplasmic reticulum]. Glcn-Acylpi Mannosyltransferase, Endoplasmic Reticulum (No1), encoded by PIGM.
- 5.08751e-08 prot_Q8TBF5 [extracellular] + pmet_GPIMTer_U [endoplasmic reticulum] => H+ [endoplasmic reticulum] + mgacpail heparan sulfate [endoplasmic reticulum] + 0.1 Dolichyl Phosphate [endoplasmic reticulum]. Glcn-Acylpi Mannosyltransferase, Endoplasmic Reticulum (No2), encoded by PIGX.
- 0.00574384 prot_P50416 [extracellular] + pmet_HEXCCPT1 [cytosol] => CoA [cytosol] + hexacosanoylcarnitine [cytosol]. Carnitine O-Palmitoyltransferase (No1), encoded by CPT1A.
- 0.00574384 prot_Q8TCG5 [extracellular] + pmet_HEXCCPT1 [cytosol] => CoA [cytosol] + hexacosanoylcarnitine [cytosol]. Carnitine O-Palmitoyltransferase (No2), encoded by CPT1C.
- 0.00574384 prot_Q92523 [extracellular] + pmet_HEXCCPT1 [cytosol] => CoA [cytosol] + hexacosanoylcarnitine [cytosol]. Carnitine O-Palmitoyltransferase (No3), encoded by CPT1B.
- 0.000211573 prot_P20648 [extracellular] + pmet_HKt [cytosol] => ADP [cytosol] + H+ [extracellular] + K+ [cytosol] + Pi [cytosol]. H+/K+ Gastric/Non-Gastric P-ATPase And ABC ATPase (No1), encoded by ATP4A.
- 0.000211573 prot_P51164 [extracellular] + pmet_HKt [cytosol] => ADP [cytosol] + H+ [extracellular] + K+ [cytosol] + Pi [cytosol]. H+/K+ Gastric/Non-Gastric P-ATPase And ABC ATPase (No2), encoded by ATP4B.
- 0.00476463 prot_P09601 [extracellular] + pmet_HOXG [cytosol] => biliverdin [cytosol] + CO [cytosol] + Fe2+ [cytosol] + 3 H2O [cytosol] + 3 NADP+ [cytosol]. Heme Oxygenase 1 (No1), encoded by HMOX1.
- 0.00476463 prot_P30519 [extracellular] + pmet_HOXG [cytosol] => biliverdin [cytosol] + CO [cytosol] + Fe2+ [cytosol] + 3 H2O [cytosol] + 3 NADP+ [cytosol]. Heme Oxygenase 1 (No2), encoded by HMOX2.
- 1.04154e-06 prot_P07195 [extracellular] + pmet_HPYRR2x [cytosol] => NAD+ [cytosol] + 2 (S)-Glycerate [cytosol]. Hydroxypyruvate Reductase (NADH) (No1), encoded by LDHB.
- 1.04154e-06 prot_P00338 [extracellular] + pmet_HPYRR2x [cytosol] => NAD+ [cytosol] + 2 (S)-Glycerate [cytosol]. Hydroxypyruvate Reductase (NADH) (No2), encoded by LDHA.
- 1.04154e-06 prot_P07864 [extracellular] + pmet_HPYRR2x [cytosol] => NAD+ [cytosol] + 2 (S)-Glycerate [cytosol]. Hydroxypyruvate Reductase (NADH) (No3), encoded by LDHC.
- 1.04154e-06 prot_Q6ZMR3 [extracellular] + pmet_HPYRR2x [cytosol] => NAD+ [cytosol] + 2 (S)-Glycerate [cytosol]. Hydroxypyruvate Reductase (NADH) (No4), encoded by LDHAL6A.
- 1.85185e-07 prot_Q86WU2 [extracellular] + pmet_HPYRR2x [cytosol] => NAD+ [cytosol] + 2 (S)-Glycerate [cytosol]. Hydroxypyruvate Reductase (NADH) (No5), encoded by LDHD.
- 1.04154e-06 prot_Q9BYZ2 [extracellular] + pmet_HPYRR2x [cytosol] => NAD+ [cytosol] + 2 (S)-Glycerate [cytosol]. Hydroxypyruvate Reductase (NADH) (No6), encoded by LDHAL6B.
- 0.000528095 prot_Q13907 [extracellular] + pmet_IPDDIx [peroxisome] => dimethylallyl-PP [peroxisome]. Isopentenyl-Diphosphate D-Isomerase (No1), encoded by IDI1.
- 0.000528095 prot_Q9BXS1 [extracellular] + pmet_IPDDIx [peroxisome] => dimethylallyl-PP [peroxisome]. Isopentenyl-Diphosphate D-Isomerase (No2), encoded by IDI2.
- 7.21501e-06 prot_Q9NYP7 [extracellular] + pmet_KAS8 [cytosol] => 7 CO2 [cytosol] + 8 CoA [cytosol] + 6 H2O [cytosol] + 14 NADP+ [cytosol] + palmitate [cytosol]. B-Ketoacyl Synthetase (Palmitate, N-C16:0) (No1), encoded by ELOVL5.
- 0.000102881 prot_P49327 [extracellular] + pmet_KAS8 [cytosol] => 7 CO2 [cytosol] + 8 CoA [cytosol] + 6 H2O [cytosol] + 14 NADP+ [cytosol] + palmitate [cytosol]. B-Ketoacyl Synthetase (Palmitate, N-C16:0) (No2), encoded by FASN.
- 7.21501e-06 prot_Q9H5J4 [extracellular] + pmet_KAS8 [cytosol] => 7 CO2 [cytosol] + 8 CoA [cytosol] + 6 H2O [cytosol] + 14 NADP+ [cytosol] + palmitate [cytosol]. B-Ketoacyl Synthetase (Palmitate, N-C16:0) (No3), encoded by ELOVL6.
- 7.21501e-06 prot_Q9NXB9 [extracellular] + pmet_KAS8 [cytosol] => 7 CO2 [cytosol] + 8 CoA [cytosol] + 6 H2O [cytosol] + 14 NADP+ [cytosol] + palmitate [cytosol]. B-Ketoacyl Synthetase (Palmitate, N-C16:0) (No4), encoded by ELOVL2.
- 0.00574384 prot_P50416 [extracellular] + pmet_LNLNCACPT1 [cytosol] => CoA [cytosol] + Alpha-Linolenyl Carnitine [cytosol]. Carnitine O-Palmitoyltransferase (No1), encoded by CPT1A.
- 0.00574384 prot_Q8TCG5 [extracellular] + pmet_LNLNCACPT1 [cytosol] => CoA [cytosol] + Alpha-Linolenyl Carnitine [cytosol]. Carnitine O-Palmitoyltransferase (No2), encoded by CPT1C.
- 0.00574384 prot_Q92523 [extracellular] + pmet_LNLNCACPT1 [cytosol] => CoA [cytosol] + Alpha-Linolenyl Carnitine [cytosol]. Carnitine O-Palmitoyltransferase (No3), encoded by CPT1B.
- 1.32749e-08 prot_Q9UHV8 [extracellular] + pmet_LPASE [cytosol] => H+ [cytosol] + sn-glycerol-3-PC [cytosol] + R Total [cytosol]. Lysophospholipase (No1), encoded by LGALS13.
- 1.32749e-08 prot_Q05315 [extracellular] + pmet_LPASE [cytosol] => H+ [cytosol] + sn-glycerol-3-PC [cytosol] + R Total [cytosol]. Lysophospholipase (No2), encoded by CLC.
- 1.32749e-08 prot_P47712 [extracellular] + pmet_LPASE [cytosol] => H+ [cytosol] + sn-glycerol-3-PC [cytosol] + R Total [cytosol]. Lysophospholipase (No3), encoded by PLA2G4A.
- 3.10945e-08 prot_Q9NST1 [extracellular] + pmet_LPS [cytosol] => 1,2-diacylglycerol-LD-TAG pool [cytosol] + H+ [cytosol] + R Total 3 Position [cytosol]. Lipase (No1), encoded by PNPLA3.
- 3.10945e-08 prot_P11150 [extracellular] + pmet_LPS [cytosol] => 1,2-diacylglycerol-LD-TAG pool [cytosol] + H+ [cytosol] + R Total 3 Position [cytosol]. Lipase (No2), encoded by LIPC.
- 5.76358e-07 prot_P06858 [extracellular] + pmet_LPS [cytosol] => 1,2-diacylglycerol-LD-TAG pool [cytosol] + H+ [cytosol] + R Total 3 Position [cytosol]. Lipase (No3), encoded by LPL.
- 0.000793651 prot_O75845 [extracellular] + pmet_LSTO2r [endoplasmic reticulum] => 2 H2O [endoplasmic reticulum] + NADP+ [endoplasmic reticulum] + provitamin D3 [endoplasmic reticulum]. Lathosterol Oxidase (No1), encoded by SC5D.
- 0.00231481 prot_P22680 [extracellular] + pmet_LSTO2r [endoplasmic reticulum] => 2 H2O [endoplasmic reticulum] + NADP+ [endoplasmic reticulum] + provitamin D3 [endoplasmic reticulum]. Lathosterol Oxidase (No2), encoded by CYP7A1.
- 6.94444e-05 prot_P19801 [extracellular] + pmet_MAOX [cytosol] => formaldehyde [cytosol] + H2O2 [cytosol] + NH4+ [cytosol]. Methylamine Oxidase (No1), encoded by AOC1.
- 4.96032e-05 prot_Q16853 [extracellular] + pmet_MAOX [cytosol] => formaldehyde [cytosol] + H2O2 [cytosol] + NH4+ [cytosol]. Methylamine Oxidase (No2), encoded by AOC3.
- 4.96032e-05 prot_O75106 [extracellular] + pmet_MAOX [cytosol] => formaldehyde [cytosol] + H2O2 [cytosol] + NH4+ [cytosol]. Methylamine Oxidase (No3), encoded by AOC2.
- 0.000369525 prot_Q96PD6 [extracellular] + pmet_MOGAT [cytosol] => 1,2-diacylglycerol-LD-TAG pool [cytosol] + CoA [cytosol]. Monoacylglycerol Acyltransferase (No1), encoded by MOGAT1.
- 0.000369525 prot_Q3SYC2 [extracellular] + pmet_MOGAT [cytosol] => 1,2-diacylglycerol-LD-TAG pool [cytosol] + CoA [cytosol]. Monoacylglycerol Acyltransferase (No2), encoded by MOGAT2.
- 9.25926e-05 prot_P50993 [extracellular] + pmet_NaKt [cytosol] => ADP [cytosol] + H+ [cytosol] + K+ [cytosol] + Na+ [extracellular] + Pi [cytosol]. Na+/K+ Exchanging ATPase (No1), encoded by ATP1A2.
- 9.25926e-05 prot_P54709 [extracellular] + pmet_NaKt [cytosol] => ADP [cytosol] + H+ [cytosol] + K+ [cytosol] + Na+ [extracellular] + Pi [cytosol]. Na+/K+ Exchanging ATPase (No2), encoded by ATP1B3.
- 9.25926e-05 prot_Q9UN42 [extracellular] + pmet_NaKt [cytosol] => ADP [cytosol] + H+ [cytosol] + K+ [cytosol] + Na+ [extracellular] + Pi [cytosol]. Na+/K+ Exchanging ATPase (No3), encoded by ATP1B4.
- 9.25926e-05 prot_P13637 [extracellular] + pmet_NaKt [cytosol] => ADP [cytosol] + H+ [cytosol] + K+ [cytosol] + Na+ [extracellular] + Pi [cytosol]. Na+/K+ Exchanging ATPase (No4), encoded by ATP1A3.
- 9.25926e-05 prot_P14415 [extracellular] + pmet_NaKt [cytosol] => ADP [cytosol] + H+ [cytosol] + K+ [cytosol] + Na+ [extracellular] + Pi [cytosol]. Na+/K+ Exchanging ATPase (No5), encoded by ATP1B2.
- 9.25926e-05 prot_Q13733 [extracellular] + pmet_NaKt [cytosol] => ADP [cytosol] + H+ [cytosol] + K+ [cytosol] + Na+ [extracellular] + Pi [cytosol]. Na+/K+ Exchanging ATPase (No6), encoded by ATP1A4.
- 9.25926e-05 prot_P05026 [extracellular] + pmet_NaKt [cytosol] => ADP [cytosol] + H+ [cytosol] + K+ [cytosol] + Na+ [extracellular] + Pi [cytosol]. Na+/K+ Exchanging ATPase (No7), encoded by ATP1B1.
- 9.25926e-05 prot_P05023 [extracellular] + pmet_NaKt [cytosol] => ADP [cytosol] + H+ [cytosol] + K+ [cytosol] + Na+ [extracellular] + Pi [cytosol]. Na+/K+ Exchanging ATPase (No8), encoded by ATP1A1.
- 5.15358e-06 prot_Q9BZQ4 [extracellular] + pmet_NMNATr [cytosol] => NAD+ [cytosol] + PPi [cytosol]. Nicotinamide-Nucleotide Adenylyltransferase (No1), encoded by NMNAT2.
- 5.15358e-06 prot_Q96T66 [extracellular] + pmet_NMNATr [cytosol] => NAD+ [cytosol] + PPi [cytosol]. Nicotinamide-Nucleotide Adenylyltransferase (No2), encoded by NMNAT3.
- 9.4162e-05 prot_P21439 [extracellular] + pmet_PCt [cytosol] => ADP [cytosol] + H+ [cytosol] + PC-LD pool [extracellular] + Pi [cytosol]. Phosphatidylcholine Transporter (No1), encoded by ABCB4.
- 9.4162e-05 prot_O95477 [extracellular] + pmet_PCt [cytosol] => ADP [cytosol] + H+ [cytosol] + PC-LD pool [extracellular] + Pi [cytosol]. Phosphatidylcholine Transporter (No2), encoded by ABCA1.
- 9.4162e-05 prot_P21439 [extracellular] + pmet_PEFLIP [cytosol] => ADP [cytosol] + H+ [cytosol] + PE-LD pool [cytosol] + Pi [cytosol]. Phosphatidylethanolamine Flippase (No1), encoded by ABCB4.
- 2.17865e-06 prot_Q9Y2Q0 [extracellular] + pmet_PEFLIP [cytosol] => ADP [cytosol] + H+ [cytosol] + PE-LD pool [cytosol] + Pi [cytosol]. Phosphatidylethanolamine Flippase (No2), encoded by ATP8A1.
- 2.17865e-06 prot_O60312 [extracellular] + pmet_PEFLIP [cytosol] => ADP [cytosol] + H+ [cytosol] + PE-LD pool [cytosol] + Pi [cytosol]. Phosphatidylethanolamine Flippase (No3), encoded by ATP10A.
- 2.17865e-06 prot_Q9Y2Q0 [extracellular] + pmet_PEFLIPm [cytosol] => ADP [cytosol] + H+ [cytosol] + PE-LD pool [mitochondria] + Pi [cytosol]. Phosphatidylethanolamine Flippase (No1), encoded by ATP8A1.
- 2.17865e-06 prot_O60312 [extracellular] + pmet_PEFLIPm [cytosol] => ADP [cytosol] + H+ [cytosol] + PE-LD pool [mitochondria] + Pi [cytosol]. Phosphatidylethanolamine Flippase (No2), encoded by ATP10A.
- 1.87688e-05 prot_P09110 [extracellular] + pmet_PEROXx [peroxisome] => acetyl-CoA [peroxisome] + 3 H+ [peroxisome] + 2 H2O2 [peroxisome] + 3 NADH [peroxisome] + 2 propanoyl-CoA [peroxisome] + 4,8 Dimethylnonanoyl Coenzyme A [peroxisome]. Peroxisomal Lumped Long Chain Fatty Acid Oxidation (No1), encoded by ACAA1.
- 12.8601 prot_O15254 [extracellular] + pmet_PEROXx [peroxisome] => acetyl-CoA [peroxisome] + 3 H+ [peroxisome] + 2 H2O2 [peroxisome] + 3 NADH [peroxisome] + 2 propanoyl-CoA [peroxisome] + 4,8 Dimethylnonanoyl Coenzyme A [peroxisome]. Peroxisomal Lumped Long Chain Fatty Acid Oxidation (No2), encoded by ACOX3.
- 4.58631e-07 prot_Q08426 [extracellular] + pmet_PEROXx [peroxisome] => acetyl-CoA [peroxisome] + 3 H+ [peroxisome] + 2 H2O2 [peroxisome] + 3 NADH [peroxisome] + 2 propanoyl-CoA [peroxisome] + 4,8 Dimethylnonanoyl Coenzyme A [peroxisome]. Peroxisomal Lumped Long Chain Fatty Acid Oxidation (No3), encoded by EHHADH.
- 1.41723e-06 prot_P51659 [extracellular] + pmet_PEROXx [peroxisome] => acetyl-CoA [peroxisome] + 3 H+ [peroxisome] + 2 H2O2 [peroxisome] + 3 NADH [peroxisome] + 2 propanoyl-CoA [peroxisome] + 4,8 Dimethylnonanoyl Coenzyme A [peroxisome]. Peroxisomal Lumped Long Chain Fatty Acid Oxidation (No4), encoded by HSD17B4.
- 6.31313e-07 prot_P00505 [extracellular] + pmet_PHETA1m [mitochondria] => glutamate [mitochondria] + phenylpyruvate [mitochondria]. Phenylalanine Transaminase, Mitochondrial (No1), encoded by GOT2.
- 3.34672e-06 prot_P17735 [extracellular] + pmet_PHETA1m [mitochondria] => glutamate [mitochondria] + phenylpyruvate [mitochondria]. Phenylalanine Transaminase, Mitochondrial (No2), encoded by TAT.
- 1.32749e-08 prot_Q9NZ20 [extracellular] + pmet_PLA2_2 [cytosol] => 2-lysolecithin pool [cytosol] + H+ [cytosol] + R Total 2 Position [cytosol]. Phospholipase A2 (No1), encoded by PLA2G3.
- 1.32749e-08 prot_P47712 [extracellular] + pmet_PLA2_2 [cytosol] => 2-lysolecithin pool [cytosol] + H+ [cytosol] + R Total 2 Position [cytosol]. Phospholipase A2 (No2), encoded by PLA2G4A.
- 1.32749e-08 prot_Q9BZM1 [extracellular] + pmet_PLA2_2 [cytosol] => 2-lysolecithin pool [cytosol] + H+ [cytosol] + R Total 2 Position [cytosol]. Phospholipase A2 (No3), encoded by PLA2G12A.
- 1.32749e-08 prot_P39877 [extracellular] + pmet_PLA2_2 [cytosol] => 2-lysolecithin pool [cytosol] + H+ [cytosol] + R Total 2 Position [cytosol]. Phospholipase A2 (No4), encoded by PLA2G5.
- 1.32749e-08 prot_Q9BZM2 [extracellular] + pmet_PLA2_2 [cytosol] => 2-lysolecithin pool [cytosol] + H+ [cytosol] + R Total 2 Position [cytosol]. Phospholipase A2 (No5), encoded by PLA2G2F.
- 1.32749e-08 prot_O60733 [extracellular] + pmet_PLA2_2 [cytosol] => 2-lysolecithin pool [cytosol] + H+ [cytosol] + R Total 2 Position [cytosol]. Phospholipase A2 (No6), encoded by PLA2G6.
- 1.32749e-08 prot_P14555 [extracellular] + pmet_PLA2_2 [cytosol] => 2-lysolecithin pool [cytosol] + H+ [cytosol] + R Total 2 Position [cytosol]. Phospholipase A2 (No7), encoded by PLA2G2A.
- 1.32749e-08 prot_P0C869 [extracellular] + pmet_PLA2_2 [cytosol] => 2-lysolecithin pool [cytosol] + H+ [cytosol] + R Total 2 Position [cytosol]. Phospholipase A2 (No8), encoded by PLA2G4B.
- 0.00925926 prot_Q96PC2 [extracellular] + pmet_PMI1346PH [cytosol] => 1D-myo-inositol-1,3,4,5,6-pentakisphosphate [cytosol] + H+ [cytosol] + Pi [cytosol]. Diphosphoinositol-1, 3, 4, 6-Tetrakisphosphate Diphosphohydrolase (No1), encoded by IP6K3.
- 0.00925926 prot_Q92551 [extracellular] + pmet_PMI1346PH [cytosol] => 1D-myo-inositol-1,3,4,5,6-pentakisphosphate [cytosol] + H+ [cytosol] + Pi [cytosol]. Diphosphoinositol-1, 3, 4, 6-Tetrakisphosphate Diphosphohydrolase (No2), encoded by IP6K1.
- 0.00925926 prot_Q9UHH9 [extracellular] + pmet_PMI1346PHn [nucleus] => 1D-myo-inositol-1,3,4,5,6-pentakisphosphate [nucleus] + H+ [nucleus] + Pi [nucleus]. Diphosphoinositol-1, 3, 4, 6-Tetrakisphosphate Diphosphohydrolase, Nucleus (No1), encoded by IP6K2.
- 0.00925926 prot_Q96PC2 [extracellular] + pmet_PMI1346PHn [nucleus] => 1D-myo-inositol-1,3,4,5,6-pentakisphosphate [nucleus] + H+ [nucleus] + Pi [nucleus]. Diphosphoinositol-1, 3, 4, 6-Tetrakisphosphate Diphosphohydrolase, Nucleus (No2), encoded by IP6K3.
- 0.00925926 prot_Q92551 [extracellular] + pmet_PMI1346PHn [nucleus] => 1D-myo-inositol-1,3,4,5,6-pentakisphosphate [nucleus] + H+ [nucleus] + Pi [nucleus]. Diphosphoinositol-1, 3, 4, 6-Tetrakisphosphate Diphosphohydrolase, Nucleus (No3), encoded by IP6K1.
- 2.17865e-06 prot_Q9Y2Q0 [extracellular] + pmet_PSFLIP [cytosol] => ADP [cytosol] + H+ [cytosol] + Pi [cytosol] + PS-LD pool [cytosol]. Phosphatidylserine Flippase (No1), encoded by ATP8A1.
- 2.17865e-06 prot_O60312 [extracellular] + pmet_PSFLIP [cytosol] => ADP [cytosol] + H+ [cytosol] + Pi [cytosol] + PS-LD pool [cytosol]. Phosphatidylserine Flippase (No2), encoded by ATP10A.
- 2.17865e-06 prot_Q9Y2Q0 [extracellular] + pmet_PSFLIPm [cytosol] => ADP [cytosol] + H+ [cytosol] + Pi [cytosol] + PS-LD pool [mitochondria]. Phosphatidylserine Flippase (No1), encoded by ATP8A1.
- 2.17865e-06 prot_O60312 [extracellular] + pmet_PSFLIPm [cytosol] => ADP [cytosol] + H+ [cytosol] + Pi [cytosol] + PS-LD pool [mitochondria]. Phosphatidylserine Flippase (No2), encoded by ATP10A.
- 0.154321 prot_Q8TC12 [extracellular] + pmet_RDH2a [cytosol] => 9-cis-retinal [cytosol] + H+ [cytosol] + NADPH [cytosol]. Retinol Dehydrogenase (9-Cis, NADPH) (No1), encoded by RDH11.
- 1.10668e-06 prot_Q96NR8 [extracellular] + pmet_RDH2a [cytosol] => 9-cis-retinal [cytosol] + H+ [cytosol] + NADPH [cytosol]. Retinol Dehydrogenase (9-Cis, NADPH) (No2), encoded by RDH12.
- 1.10668e-06 prot_Q8NBN7 [extracellular] + pmet_RDH2a [cytosol] => 9-cis-retinal [cytosol] + H+ [cytosol] + NADPH [cytosol]. Retinol Dehydrogenase (9-Cis, NADPH) (No3), encoded by RDH13.
- 0.0138889 prot_Q8N3Y7 [extracellular] + pmet_RDH2a [cytosol] => 9-cis-retinal [cytosol] + H+ [cytosol] + NADPH [cytosol]. Retinol Dehydrogenase (9-Cis, NADPH) (No4), encoded by SDR16C5.
- 1.10668e-06 prot_Q9HBH5 [extracellular] + pmet_RDH2a [cytosol] => 9-cis-retinal [cytosol] + H+ [cytosol] + NADPH [cytosol]. Retinol Dehydrogenase (9-Cis, NADPH) (No5), encoded by RDH14.
- 0.00574384 prot_P50416 [extracellular] + pmet_RTOTAL2CRNCPT1 [cytosol] => CoA [cytosol] + R Total 2 Carnitine [cytosol]. Carnitine Fatty-Acyl Transferase (No1), encoded by CPT1A.
- 0.00574384 prot_Q8TCG5 [extracellular] + pmet_RTOTAL2CRNCPT1 [cytosol] => CoA [cytosol] + R Total 2 Carnitine [cytosol]. Carnitine Fatty-Acyl Transferase (No2), encoded by CPT1C.
- 0.00574384 prot_Q92523 [extracellular] + pmet_RTOTAL2CRNCPT1 [cytosol] => CoA [cytosol] + R Total 2 Carnitine [cytosol]. Carnitine Fatty-Acyl Transferase (No3), encoded by CPT1B.
- 0.00574384 prot_P50416 [extracellular] + pmet_RTOTAL3CRNCPT1 [cytosol] => CoA [cytosol] + R Total 3 Carnitine [cytosol]. Carnitine Fatty-Acyl Transferase (No1), encoded by CPT1A.
- 0.00574384 prot_Q8TCG5 [extracellular] + pmet_RTOTAL3CRNCPT1 [cytosol] => CoA [cytosol] + R Total 3 Carnitine [cytosol]. Carnitine Fatty-Acyl Transferase (No2), encoded by CPT1C.
- 0.00574384 prot_Q92523 [extracellular] + pmet_RTOTAL3CRNCPT1 [cytosol] => CoA [cytosol] + R Total 3 Carnitine [cytosol]. Carnitine Fatty-Acyl Transferase (No3), encoded by CPT1B.
- 0.00574384 prot_P50416 [extracellular] + pmet_RTOTALCRNCPT1 [cytosol] => CoA [cytosol] + R Total Carnitine [cytosol]. Carnitine Fatty-Acyl Transferase (No1), encoded by CPT1A.
- 0.00574384 prot_Q8TCG5 [extracellular] + pmet_RTOTALCRNCPT1 [cytosol] => CoA [cytosol] + R Total Carnitine [cytosol]. Carnitine Fatty-Acyl Transferase (No2), encoded by CPT1C.
- 0.00574384 prot_Q92523 [extracellular] + pmet_RTOTALCRNCPT1 [cytosol] => CoA [cytosol] + R Total Carnitine [cytosol]. Carnitine Fatty-Acyl Transferase (No3), encoded by CPT1B.
- 1.55183e-06 prot_O43488 [extracellular] + pmet_SBTR [cytosol] => D-glucitol [cytosol] + NADP+ [cytosol]. D-Sorbitol Reductase (No1), encoded by AKR7A2.
- 1.9425e-06 prot_P15121 [extracellular] + pmet_SBTR [cytosol] => D-glucitol [cytosol] + NADP+ [cytosol]. D-Sorbitol Reductase (No2), encoded by AKR1B1.
- 4.2735e-05 prot_P14550 [extracellular] + pmet_SBTR [cytosol] => D-glucitol [cytosol] + NADP+ [cytosol]. D-Sorbitol Reductase (No3), encoded by AKR1A1.
- 4.19604e-07 prot_O43280 [extracellular] + pmet_TREH [cytosol] => 2 glucose [cytosol]. Alpha, Alpha-Trehalase (No1), encoded by TREH.
- 2.36239e-05 prot_Q32M88 [extracellular] + pmet_TREH [cytosol] => 2 glucose [cytosol]. Alpha, Alpha-Trehalase (No2), encoded by PGGHG.
- 9.25926e-07 prot_P00387 [extracellular] + pmet_r0023 [cytosol] => 2 ferrocytochrome B5 [cytosol] + H+ [cytosol] + NAD+ [cytosol]. NADH:Ferricytochrome-B5 Oxidoreductase (No1), encoded by CYB5R3.
- 9.25926e-07 prot_Q9UHQ9 [extracellular] + pmet_r0023 [cytosol] => 2 ferrocytochrome B5 [cytosol] + H+ [cytosol] + NAD+ [cytosol]. NADH:Ferricytochrome-B5 Oxidoreductase (No2), encoded by CYB5R1.
- 9.25926e-07 prot_Q6BCY4 [extracellular] + pmet_r0023 [cytosol] => 2 ferrocytochrome B5 [cytosol] + H+ [cytosol] + NAD+ [cytosol]. NADH:Ferricytochrome-B5 Oxidoreductase (No3), encoded by CYB5R2.
- 2.35405e-05 prot_P35228 [extracellular] + pmet_r0145 [cytosol] => citrulline [cytosol] + 2 H2O [cytosol] + 2 NADP+ [cytosol] + NO [cytosol]. L-Arginine, NADPH:Oxygen Oxidoreductase (Nitric-Oxide-Forming) (No1), encoded by NOS2.
- 2.35405e-05 prot_P29475 [extracellular] + pmet_r0145 [cytosol] => citrulline [cytosol] + 2 H2O [cytosol] + 2 NADP+ [cytosol] + NO [cytosol]. L-Arginine, NADPH:Oxygen Oxidoreductase (Nitric-Oxide-Forming) (No2), encoded by NOS1.
- 2.35405e-05 prot_P29474 [extracellular] + pmet_r0145 [cytosol] => citrulline [cytosol] + 2 H2O [cytosol] + 2 NADP+ [cytosol] + NO [cytosol]. L-Arginine, NADPH:Oxygen Oxidoreductase (Nitric-Oxide-Forming) (No3), encoded by NOS3.
- 0.000301932 prot_P13196 [extracellular] + pmet_r0196 [mitochondria] => 2-amino-3-oxoadipate [mitochondria] + CoA [mitochondria]. Succinyl Coenzyme A:Glycine C-Succinyl-Transferase (Decarboxylating) (No1), encoded by ALAS1.
- 0.000301932 prot_P22557 [extracellular] + pmet_r0196 [mitochondria] => 2-amino-3-oxoadipate [mitochondria] + CoA [mitochondria]. Succinyl Coenzyme A:Glycine C-Succinyl-Transferase (Decarboxylating) (No2), encoded by ALAS2.
- 7.12251e-06 prot_P35520 [extracellular] + pmet_r0210 [cytosol] => cysteine [cytosol] + H2O [cytosol]. L-Serine Hydro-Lyase (Adding Homocysteine) (No1), encoded by CBS.
- pmet_r0210 [cytosol] + 7.12251e-06 prot_P0DN79 [extracellular] => cysteine [cytosol] + H2O [cytosol]. L-Serine Hydro-Lyase (Adding Homocysteine) (No2), encoded by LOC102724560.
- 8.76271e-05 prot_Q9BY49 [extracellular] + pmet_r0309 [mitochondria] => (2E)-hexadecenoyl-CoA [mitochondria] + H+ [mitochondria] + NADPH [mitochondria]. Trans-Hexadec-2-Enoyl Coenzyme A Reductase (No1), encoded by PECR.
- 2.93015e-06 prot_Q9BV79 [extracellular] + pmet_r0309 [mitochondria] => (2E)-hexadecenoyl-CoA [mitochondria] + H+ [mitochondria] + NADPH [mitochondria]. Trans-Hexadec-2-Enoyl Coenzyme A Reductase (No2), encoded by MECR.
- 0.000128008 prot_P49748 [extracellular] + pmet_r0310 [mitochondria] => (2E)-hexadecenoyl-CoA [mitochondria] + ubiquinol [mitochondria]. Palmitoyl Coenzyme A:Oxygen 2-Oxidoreductase (No1), encoded by ACADVL.
- 3.56125e-06 prot_O15254 [extracellular] + pmet_r0310 [mitochondria] => (2E)-hexadecenoyl-CoA [mitochondria] + ubiquinol [mitochondria]. Palmitoyl Coenzyme A:Oxygen 2-Oxidoreductase (No2), encoded by ACOX3.
- 0.000128008 prot_P28330 [extracellular] + pmet_r0310 [mitochondria] => (2E)-hexadecenoyl-CoA [mitochondria] + ubiquinol [mitochondria]. Palmitoyl Coenzyme A:Oxygen 2-Oxidoreductase (No3), encoded by ACADL.